Lactobacillus sp. UMNPBX18 (Tjmoutinho/Lactobacillus): Arginine and proline metabolism
Organism: Lactobacillus sp. UMNPBX18
16 reactions and 11 genes.
The model file names no subsystems; reactions are grouped by the subsystem or pathway that their identifiers have in BiGG, VMH, KEGG or MetaCyc, so a group may be only a fragment of its pathway.

- ATP + L-Glutamate <=> ADP + L-Glutamyl 5-phosphate in the cytosol. ATP:L-glutamate 5-phosphotransferase (EC 2.7.2.11), encoded by 2042029_._3_._peg_._1099.
- NADPH + H+ + L-Glutamyl 5-phosphate => NADP + Phosphate + L-Glutamate5-semialdehyde in the cytosol. L-glutamate-5-semialdehyde:NADP+ 5-oxidoreductase (phosphorylating) (EC 1.2.1.41), encoded by 2042029_._3_._peg_._1100.
- L-Glutamate5-semialdehyde => H2O + H+ + 1-Pyrroline-5-carboxylate in the cytosol. L-glutamate 5-semialdehyde dehydratase (spontaneous), no gene assigned.
- NADP + L-Proline <=> NADPH + 2 H+ + 1-Pyrroline-5-carboxylate in the cytosol. L-Proline:NADP+ 5-oxidoreductase (EC 1.5.1.2), encoded by 2042029_._3_._peg_._1101 or 2042029_._3_._peg_._1510.
- NAD + L-Proline <=> NADH + 2 H+ + 1-Pyrroline-5-carboxylate in the cytosol. L-Proline:NAD+ 5-oxidoreductase (EC 1.5.1.2), encoded by 2042029_._3_._peg_._1101 or 2042029_._3_._peg_._1510.
- L-Glutamate + L-Glutamate5-semialdehyde => 2-Oxoglutarate + Ornithine in the cytosol. L-Ornithine:2-oxo-acid aminotransferase (EC 2.6.1.13), no gene assigned.
- Ornithine + H+ => CO2 + Putrescine in the cytosol. L-ornithine carboxy-lyase (putrescine-forming) (EC 4.1.1.17), encoded by 2042029_._3_._peg_._1948.
- H2O + N-Acetylornithine <=> Acetate + Ornithine in the cytosol. N2-Acetyl-L-ornithine amidohydrolase (EC 3.5.1.14, 3.5.1.16), encoded by 2042029_._3_._peg_._1086.
- Ornithine + Carbamoylphosphate => Phosphate + H+ + Citrulline in the cytosol. Carbamoyl-phosphate:L-ornithine carbamoyltransferase (EC 2.1.3.3), encoded by 2042029_._3_._peg_._793.
- H2O + NADP + gamma-glutamyl-gamma-butyraldehyde => NADPH + 2 H+ + gamma-Glutamyl-GABA in the cytosol. gamma-glutamyl-gamma aminobutyric acid dehydrogenase (EC 1.2.1.-), encoded by 2042029_._3_._peg_._1954.
- H2O + L-Arginine => NH3 + Citrulline in the cytosol. L-Arginine iminohydrolase (EC 3.5.3.6), encoded by 2042029_._3_._peg_._2270 or 2042029_._3_._peg_._2270.
- H2O + 4-Guanidinobutanamide => NH3 + 4-Guanidinobutanoate in the cytosol. 4-Guanidinobutanamide amidohydrolase (EC 3.5.1.4), encoded by 2042029_._3_._peg_._1997.
- H2O + 4-Guanidinobutanoate <=> Urea + GABA in the cytosol. 4-Guanidinobutanoate amidinohydrolase (EC 3.5.3.7), encoded by 2042029_._3_._peg_._562.
- H2O + NAD + 4-Aminobutanal => NADH + 2 H+ + GABA in the cytosol. 4-aminobutanal:NAD+ 1-oxidoreductase (EC 1.2.1.-, 1.2.1.19, 1.2.1.3), encoded by 2042029_._3_._peg_._1954.
- H2O + NAD + gamma-glutamyl-gamma-butyraldehyde => NADH + 2 H+ + gamma-Glutamyl-GABA in the cytosol. rxn05126 (EC 1.2.1.-), encoded by 2042029_._3_._peg_._1954.
- 2 H2O + 2 H+ + N2-Succinyl-L-arginine => CO2 + 2 NH3 + N2-Succinyl-L-ornithine in the cytosol. N2-succinyl-L-arginine iminohydrolase (decarboxylating) (EC 2.6.1.69, 3.5.3.23), encoded by 2042029_._3_._peg_._2270.